Pathway: Pyruvate metabolism - Rhizobium sp. BT03
KEGG pathway rhiz00620
Organism: Rhizobium sp. BT03 (Prokaryotes > Bacteria > Alphaproteobacteria > Rhizobium)
Derived from the reference map by orthology, which does not show that the pathway is active here.
Only part of this genome's gene assignments is listed here.
Class: Metabolism > Carbohydrate metabolism

## CAM (Crassulacean acid metabolism), dark (module M00168, complete in this genome)
(1) Phosphoenolpyruvate + CO2 => Oxaloacetate. Orthophosphate + Oxaloacetate <=> H2O + Phosphoenolpyruvate + CO2 (R00345, EC 4.1.1.31). Catalysed by phosphoenolpyruvate carboxylase: ppc (QMO80_000347).
(2) Oxaloacetate <=> (S)-Malate. (S)-Malate + NAD+ <=> Oxaloacetate + NADH + H+ (R00342, EC 1.1.1.37). Catalysed by malate dehydrogenase: mdh (QMO80_002907).

## Further reactions
Pyruvate + Thiamin diphosphate => 2-(alpha-Hydroxyethyl)thiamine diphosphate. Pyruvate + Thiamin diphosphate <=> 2-(alpha-Hydroxyethyl)thiamine diphosphate + CO2 (R00014, EC 1.2.4.1). Catalysed by pyruvate dehydrogenase E1 component subunit alpha: pdhA (QMO80_000612).
2-(alpha-Hydroxyethyl)thiamine diphosphate + Enzyme N6-(lipoyl)lysine <=> [Dihydrolipoyllysine-residue acetyltransferase] S-acetyldihydrolipoyllysine + Thiamin diphosphate (R03270, EC 1.2.4.1). Catalysed by pyruvate dehydrogenase E1 component subunit alpha: pdhA.
[Dihydrolipoyllysine-residue acetyltransferase] S-acetyldihydrolipoyllysine <=> Acetyl-CoA + Enzyme N6-(dihydrolipoyl)lysine. Acetyl-CoA + Enzyme N6-(dihydrolipoyl)lysine <=> CoA + [Dihydrolipoyllysine-residue acetyltransferase] S-acetyldihydrolipoyllysine (R02569, EC 2.3.1.12). Catalysed by pyruvate dehydrogenase E2 component (dihydrolipoyllysine-residue acetyltransferase): QMO80_000610.
Enzyme N6-(dihydrolipoyl)lysine <=> Enzyme N6-(lipoyl)lysine. Enzyme N6-(dihydrolipoyl)lysine + NAD+ <=> Enzyme N6-(lipoyl)lysine + NADH + H+ (R07618, EC 1.8.1.4). Catalysed by dihydrolipoyl dehydrogenase: lpdA (QMO80_000607), lpdA (QMO80_002917), lpdA (QMO80_005975).
Pyruvate <=> Phosphoenolpyruvate. ATP + Pyruvate + Orthophosphate <=> AMP + Phosphoenolpyruvate + Diphosphate (R00206, EC 2.7.9.1). Catalysed by pyruvate, orthophosphate dikinase: ppdK (QMO80_001556).
Phosphoenolpyruvate => Pyruvate. ATP + Pyruvate <=> ADP + Phosphoenolpyruvate (R00200, EC 2.7.1.40). Catalysed by pyruvate kinase: pyk (QMO80_003336).
Acetyl-CoA => Acetoacetyl-CoA. 2 Acetyl-CoA <=> CoA + Acetoacetyl-CoA (R00238, EC 2.3.1.9). Catalysed by acetyl-CoA C-acetyltransferase: QMO80_002751.
Pyruvate => Oxaloacetate. ATP + Pyruvate + HCO3- <=> ADP + Orthophosphate + Oxaloacetate (R00344, EC 6.4.1.1). Catalysed by pyruvate carboxylase: pyc (QMO80_002734).
Acetyl-CoA => Malonyl-CoA. ATP + Acetyl-CoA + HCO3- <=> ADP + Orthophosphate + Malonyl-CoA (R00742, EC 6.4.1.2). Catalysed by acetyl-CoA carboxylase, biotin carboxylase subunit: accC (QMO80_000680), accC (QMO80_006096); acetyl-CoA carboxylase carboxyl transferase subunit beta: accD (QMO80_002618).
Acetyl-CoA <=> Acetate. Acetyl-CoA + Propanoate <=> Acetate + Propanoyl-CoA (R00928, EC 2.8.3.1). Catalysed by propionate CoA-transferase: QMO80_000856.
Acetyl-CoA => alpha-Isopropylmalate. alpha-Isopropylmalate + CoA <=> Acetyl-CoA + 3-Methyl-2-oxobutanoic acid + H2O (R01213, EC 2.3.3.13). Catalysed by 2-isopropylmalate synthase: cimA (QMO80_001157), leuA (QMO80_003826).
Phosphoenolpyruvate => Pyruvate. Nucleoside triphosphate + Pyruvate <=> NDP + Phosphoenolpyruvate (R02320, EC 2.7.1.40). Catalysed by pyruvate kinase: pyk.
(S)-Malate <=> Fumarate. (S)-Malate <=> Fumarate + H2O (R01082, EC 4.2.1.2). Catalysed by fumarate hydratase, class I: QMO80_000169; fumarate hydratase, class II: fumC (QMO80_000171).
(R)-S-Lactoylglutathione => (R)-Lactate. (R)-S-Lactoylglutathione + H2O <=> Glutathione + (R)-Lactate (R01736, EC 3.1.2.6). Catalysed by hydroxyacylglutathione hydrolase: QMO80_003879.
(R)-S-Lactoylglutathione <=> Methylglyoxal. (R)-S-Lactoylglutathione <=> Glutathione + Methylglyoxal (R02530, EC 4.4.1.5). Catalysed by lactoylglutathione lyase: gloA (QMO80_000664).

## Modules complete in this genome
CAM (Crassulacean acid metabolism), dark (M00168)
CAM (Crassulacean acid metabolism), light (M00169)
